blankName (saracardoso/Metabolic_Models): N-glycan metabolism
Organism: Homo sapiens
84 reactions and 69 genes.

- dolichyl-phosphate-D-mannose + G00006 -> dolichyl-phosphate + G10595 + H+ in the endoplasmic reticulum. MAR07274 (EC 2.4.1.258), encoded by ALG3.
- dolichyl-phosphate + H2O -> dolichol + Pi in the endoplasmic reticulum. MAR07261 (EC 2.4.1.256), encoded by ALG10.
- dolichol [endoplasmic reticulum] <-> dolichol [cytosol]. Dolichol Diffusion, Human (Uterus) (EC 3.6.1.43), no gene assigned.
- CTP + dolichol -> CDP + dolichyl-phosphate + H+ in the cytosol. MAR07263 (EC 2.7.1.108), encoded by DOLK.
- dolichyl-phosphate + UDP-N-acetylglucosamine -> N-acetyl-D-glucosaminyldiphosphodolichol + UMP in the cytosol. MAR07264 (EC 2.7.8.15), encoded by DPAGT1.
- N-acetyl-D-glucosaminyldiphosphodolichol + UDP-N-acetylglucosamine -> H+ + N,N-chitobiosyldiphosphodolichol + UDP in the cytosol. MAR07265 (EC 2.4.1.141), encoded by ALG13 or ALG14.
- GDP-mannose + N,N-chitobiosyldiphosphodolichol -> beta-D-mannosyldiacetylchitobiosyldiphosphodolichol + GDP + H+ in the cytosol. MAR07266 (EC 2.4.1.142), encoded by ALG1.
- beta-D-mannosyldiacetylchitobiosyldiphosphodolichol + GDP-mannose -> alpha-D-mannosyl-beta-D-mannosyl-diacetylchitobiosyldiphosphodolichol + GDP + H+ in the cytosol. MAR07267 (EC 2.4.1.132), encoded by ALG2.
- alpha-D-mannosyl-beta-D-mannosyl-diacetylchitobiosyldiphosphodolichol + GDP-mannose -> G00005 + GDP + H+ in the cytosol. MAR07268 (EC 2.4.1.257), encoded by ALG2.
- G00005 + GDP-mannose -> G10526 + GDP + H+ in the cytosol. MAR07269 (EC 2.4.1.131), encoded by ALG11.
- G10526 + GDP-mannose -> G00006 + GDP + H+ in the cytosol. MAR07270 (EC 2.4.1.131), encoded by ALG11.
- dolichyl-phosphate + GDP-mannose -> dolichyl-phosphate-D-mannose + GDP in the cytosol. MAR07271 (EC 2.4.1.83), encoded by (DPM1 and DPM2 and DPM3) or ALG12.
- dolichyl-phosphate + UDP-glucose -> UDP + dolichyl-D-glucosyl-phosphate in the cytosol. UDPglucose:Dolichyl-Phosphate Beta-D-Glucosyltransferase (Liver) (EC 2.4.1.117), encoded by ALG5. PMID 8280060.
- dolichyl-D-glucosyl-phosphate [cytosol] -> dolichyl-D-glucosyl-phosphate [endoplasmic reticulum]. Dolichyl Beta-D-Glucosyl Phosphate Flippase (Liver), no gene assigned. PMID 12137737.
- dolichyl-D-glucosyl-phosphate + G00007 -> dolichyl-phosphate + G10598 + H+ in the endoplasmic reticulum. MAR07279 (EC 2.4.1.267), encoded by ALG6.
- dolichyl-phosphate + UDP-glucose -> dolichyl-D-glucosyl-phosphate + UDP in the endoplasmic reticulum. MAR07278 (EC 2.4.1.117), encoded by ALG5.
- dolichyl-D-glucosyl-phosphate + G10598 -> dolichyl-phosphate + G10599 + H+ in the endoplasmic reticulum. MAR07280 (EC 2.4.1.265), encoded by ALG8.
- dolichyl-D-glucosyl-phosphate + G10599 -> (Glc)3 (GlcNAc)2 (Man)9 (PP-Dol)1 + dolichyl-phosphate + H+ in the endoplasmic reticulum. MAR07281 (EC 2.4.1.256), encoded by ALG10 or ALG10B or ALG8.
- (Glc)3 (GlcNAc)2 (Man)9 (PP-Dol)1 + [protein]-L-asparagine -> (alpha-D-Glucosyl)3-(alpha-D-mannosyl)8-beta-D-mannosyl-diacetylchitobiosyl-L-asparagine (protein) + dolichyl-diphosphate + H+ in the endoplasmic reticulum. MAR07285 (EC 2.4.99.18), encoded by (RPN2 and DAD1 and STT3A and RPN1 and DDOST) or (TUSC3 and RPN2 and DAD1 and STT3B and RPN1 and DDOST).
- (alpha-D-Glucosyl)3-(alpha-D-mannosyl)8-beta-D-mannosyl-diacetylchitobiosyl-L-asparagine (protein) + H2O -> (alpha-D-Glucosyl)2-(alpha-D-mannosyl)8-beta-D-mannosyl-diacetylchitobiosyl-L-asparagine (protein) + glucose in the endoplasmic reticulum. MAR07286 (EC 3.2.1.106), encoded by MOGS.
- (alpha-D-Glucosyl)2-(alpha-D-mannosyl)8-beta-D-mannosyl-diacetylchitobiosyl-L-asparagine (protein) + H2O -> (alpha-D-Glucosyl)-(alpha-D-mannosyl)8-beta-D-mannosyl-diacetylchitobiosyl-L-asparagine (protein) + glucose in the endoplasmic reticulum. MAR07287 (EC 3.2.1.84), encoded by GANAB.
- (alpha-D-Glucosyl)-(alpha-D-mannosyl)8-beta-D-mannosyl-diacetylchitobiosyl-L-asparagine (protein) + H2O -> glucosyl-(alpha-D-mannosyl)7-beta-D-mannosyl-diacetylchitobiosyl-L-asparagine, isoform C (protein) + mannose in the endoplasmic reticulum. MAR07288, no gene assigned.
- glucosyl-(alpha-D-mannosyl)7-beta-D-mannosyl-diacetylchitobiosyl-L-asparagine, isoform C (protein) + H2O -> glucosyl-(alpha-D-mannosyl)6-beta-D-mannosyl-diacetylchitobiosyl-L-asparagine (protein) + mannose in the endoplasmic reticulum. MAR07291 (EC 3.2.1.113), encoded by MAN1A1 or MAN1C1 or MAN1B1 or MAN1A2.
- (alpha-D-Glucosyl)-(alpha-D-mannosyl)8-beta-D-mannosyl-diacetylchitobiosyl-L-asparagine (protein) + H2O -> glucosyl-(alpha-D-mannosyl)7-beta-D-mannosyl-diacetylchitobiosyl-L-asparagine, isoform B (protein) + mannose in the endoplasmic reticulum. MAR07289 (EC 3.2.1.113), encoded by MAN1A1 or MAN1C1 or MAN1B1 or MAN1A2.
- glucosyl-(alpha-D-mannosyl)7-beta-D-mannosyl-diacetylchitobiosyl-L-asparagine, isoform B (protein) + H2O -> glucosyl-(alpha-D-mannosyl)6-beta-D-mannosyl-diacetylchitobiosyl-L-asparagine (protein) + mannose in the endoplasmic reticulum. MAR07292, no gene assigned. Closed in the default model.
- (alpha-D-Glucosyl)-(alpha-D-mannosyl)8-beta-D-mannosyl-diacetylchitobiosyl-L-asparagine (protein) + H2O -> (alpha-D-mannosyl)8-beta-D-mannosyl-diacetylchitobiosyl-L-asparagine (protein) + glucose in the endoplasmic reticulum. MAR07290, no gene assigned.
- (alpha-D-mannosyl)8-beta-D-mannosyl-diacetylchitobiosyl-L-asparagine (protein) + H2O -> (alpha-D-mannosyl)7-beta-D-mannosyl-diacetylchitobiosyl-L-asparagine, isoform B (protein) + mannose in the endoplasmic reticulum. MAR07293 (EC 3.2.1.113), encoded by MAN1A1 or MAN1C1 or MAN1B1 or MAN1A2.
- dolichyl-diphosphate + H2O -> dolichyl-phosphate + H+ + Pi in the endoplasmic reticulum. MAR08691, encoded by DOLPP1.
- dolichyl-D-glucosyl-phosphate + H2O -> dolichyl-phosphate + glucose + H+ in the endoplasmic reticulum. MAR08692, no gene assigned. Closed in the default model.
- dolichyl-phosphate-D-mannose + G10595 -> dolichyl-phosphate + G10596 + H+ in the endoplasmic reticulum. MAR07275 (EC 2.4.1.259), encoded by (DPM1 and DPM2 and DPM3) or ALG9.
- dolichyl-phosphate-D-mannose + G10596 -> dolichyl-phosphate + G10597 + H+ in the endoplasmic reticulum. MAR07276 (EC 2.4.1.260), encoded by ALG12 or ALG3.
- dolichyl-phosphate-D-mannose + G10597 -> dolichyl-phosphate + G00007 + H+ in the endoplasmic reticulum. MAR07277 (EC 2.4.1.261), encoded by ALG9.
- (alpha-D-Glucosyl)3-(alpha-D-mannosyl)8-beta-D-mannosyl-diacetylchitobiosyl-L-asparagine (protein) + 4 H2O -> (alpha-D-mannosyl)7-beta-D-mannosyl-diacetylchitobiosyl-L-asparagine, isoform A (protein) + 3 glucose + mannose in the Golgi apparatus. MAR07301, no gene assigned. Closed in the default model.
- (alpha-D-mannosyl)7-beta-D-mannosyl-diacetylchitobiosyl-L-asparagine, isoform A (protein) + H2O -> (alpha-D-mannosyl)6-beta-D-mannosyl-diacetylchitobiosyl-L-asparagine (protein) (A) + mannose in the Golgi apparatus. MAR07310 (EC 3.2.1.113), encoded by MAN1A1 or MAN1C1 or MAN1B1 or MAN1A2.
- (alpha-D-mannosyl)6-beta-D-mannosyl-diacetylchitobiosyl-L-asparagine (protein) (A) + H2O -> (alpha-D-mannosyl)5-beta-D-mannosyl-diacetylchitobiosyl-L-asparagine (protein) (C) + mannose in the Golgi apparatus. MAR07315 (EC 3.2.1.113), encoded by MAN1A1 or MAN1C1 or MAN1B1 or MAN1A2.
- (alpha-D-mannosyl)5-beta-D-mannosyl-diacetylchitobiosyl-L-asparagine (protein) (C) + H2O -> (alpha-D-mannosyl)4-beta-D-mannosyl-diacetylchitobiosyl-L-asparagine (protein) + mannose in the Golgi apparatus. MAR07320 (EC 3.2.1.113), encoded by MAN1A1 or MAN1C1 or MAN1B1 or MAN1A2.
- (alpha-D-mannosyl)4-beta-D-mannosyl-diacetylchitobiosyl-L-asparagine (protein) + UDP-N-acetylglucosamine -> H+ + nm4masn + UDP in the Golgi apparatus. MAR07323 (EC 2.4.1.101), encoded by MGAT1.
- 2 H2O + nm4masn -> 2 mannose + nm2masn in the Golgi apparatus. MAR07324 (EC 3.2.1.114), encoded by MAN2A1 or MAN2A2.
- nm2masn + UDP-N-acetylglucosamine -> H+ + n2m2masn + UDP in the Golgi apparatus. MAR07325 (EC 2.4.1.143), encoded by MGAT2.
- n2m2masn + UDP-N-acetylglucosamine -> H+ + n2m2nmasn + UDP in the Golgi apparatus. MAR07326 (EC 2.4.1.144), encoded by MGAT3.
- n2m2masn + UDP-N-acetylglucosamine -> G00020 + H+ + UDP in the Golgi apparatus. MAR07327 (EC 2.4.1.145), encoded by MGAT4A or MGAT4B or MGAT4C.
- G00020 + UDP-N-acetylglucosamine -> G00021 + H+ + UDP in the Golgi apparatus. MAR07328 (EC 2.4.1.155), encoded by MGAT5.
- G00021 + UDP-N-acetylglucosamine -> G00022 + H+ + UDP in the Golgi apparatus. MAR07329 (EC 2.4.1.201), encoded by MGAT4C. PMID 10570912.
- GDP-L-fucose + n2m2masn -> fn2m2masn + GDP + H+ in the Golgi apparatus. MAR07332 (EC 2.4.1.68), encoded by FUT8.
- fn2m2masn + 2 UDP-galactose -> 2 H+ + l2fn2m2masn + 2 UDP in the Golgi apparatus. MAR07333 (EC 2.4.1.38), encoded by B4GALT1 or B4GALT2 or B4GALT5 or B4GALT3.
- 2 CMP-N-acetylneuraminate + l2fn2m2masn -> 2 CMP + 2 H+ + PA6 in the Golgi apparatus. MAR07334 (EC 2.4.99.1), encoded by ST6GAL1 or ST6GAL2. Closed in the default model.
- n2m2masn + UDP-N-acetylglucosamine -> H+ + n3m2masn + UDP in the Golgi apparatus. MAR08693 (EC 2.4.1.145), encoded by MGAT4A or MGAT4B or MGAT4C.
- n3m2masn + UDP-N-acetylglucosamine -> H+ + n4m2masn + UDP in the Golgi apparatus. MAR08694 (EC 2.4.1.155), encoded by MGAT5.
- n4m2masn + UDP-N-acetylglucosamine -> H+ + n5m2masn + UDP in the Golgi apparatus. MAR08695, no gene assigned.
- (alpha-D-mannosyl)7-beta-D-mannosyl-diacetylchitobiosyl-L-asparagine, isoform A (protein) + H2O -> (alpha-D-mannosyl)6-beta-D-mannosyl-diacetylchitobiosyl-L-asparagine (protein) (C) + mannose in the Golgi apparatus. MAR07313 (EC 3.2.1.113), encoded by MAN1A1 or MAN1C1 or MAN1B1 or MAN1A2.
- (alpha-D-mannosyl)6-beta-D-mannosyl-diacetylchitobiosyl-L-asparagine (protein) (C) + H2O -> (alpha-D-mannosyl)5-beta-D-mannosyl-diacetylchitobiosyl-L-asparagine (protein) (C) + mannose in the Golgi apparatus. MAR07319 (EC 3.2.1.113), encoded by MAN1A1 or MAN1C1 or MAN1B1 or MAN1A2.
- (alpha-D-Glucosyl)2-(alpha-D-mannosyl)8-beta-D-mannosyl-diacetylchitobiosyl-L-asparagine (protein) + 3 H2O -> (alpha-D-mannosyl)7-beta-D-mannosyl-diacetylchitobiosyl-L-asparagine, isoform A (protein) + 2 glucose + mannose in the Golgi apparatus. MAR07302, no gene assigned. Closed in the default model.
- (alpha-D-Glucosyl)-(alpha-D-mannosyl)8-beta-D-mannosyl-diacetylchitobiosyl-L-asparagine (protein) + 2 H2O -> (alpha-D-mannosyl)7-beta-D-mannosyl-diacetylchitobiosyl-L-asparagine, isoform A (protein) + glucose + mannose in the Golgi apparatus. MAR07303, no gene assigned. Closed in the default model.
- glucosyl-(alpha-D-mannosyl)7-beta-D-mannosyl-diacetylchitobiosyl-L-asparagine, isoform C (protein) + 2 H2O -> (alpha-D-mannosyl)6-beta-D-mannosyl-diacetylchitobiosyl-L-asparagine (protein) (C) + glucose + mannose in the Golgi apparatus. MAR07304, no gene assigned. Closed in the default model.
- glucosyl-(alpha-D-mannosyl)7-beta-D-mannosyl-diacetylchitobiosyl-L-asparagine, isoform B (protein) + 2 H2O -> (alpha-D-mannosyl)6-beta-D-mannosyl-diacetylchitobiosyl-L-asparagine (protein) (B2) + glucose + mannose in the Golgi apparatus. MAR07305, no gene assigned.
- (alpha-D-mannosyl)6-beta-D-mannosyl-diacetylchitobiosyl-L-asparagine (protein) (B2) + H2O -> (alpha-D-mannosyl)5-beta-D-mannosyl-diacetylchitobiosyl-L-asparagine (protein) (B1) + mannose in the Golgi apparatus. MAR07317 (EC 3.2.1.113), encoded by MAN1A1 or MAN1C1 or MAN1B1 or MAN1A2.
- (alpha-D-mannosyl)5-beta-D-mannosyl-diacetylchitobiosyl-L-asparagine (protein) (B1) + H2O -> (alpha-D-mannosyl)4-beta-D-mannosyl-diacetylchitobiosyl-L-asparagine (protein) + mannose in the Golgi apparatus. MAR07321 (EC 3.2.1.113), encoded by MAN1A1 or MAN1C1 or MAN1B1 or MAN1A2.
- (alpha-D-mannosyl)6-beta-D-mannosyl-diacetylchitobiosyl-L-asparagine (protein) (B2) + H2O -> (alpha-D-mannosyl)5-beta-D-mannosyl-diacetylchitobiosyl-L-asparagine (protein) (B2) + mannose in the Golgi apparatus. MAR07318 (EC 3.2.1.113), encoded by MAN1A1 or MAN1C1 or MAN1B1 or MAN1A2.
- (alpha-D-mannosyl)5-beta-D-mannosyl-diacetylchitobiosyl-L-asparagine (protein) (B2) + H2O -> (alpha-D-mannosyl)4-beta-D-mannosyl-diacetylchitobiosyl-L-asparagine (protein) + mannose in the Golgi apparatus. MAR07322 (EC 3.2.1.113), encoded by MAN1A1 or MAN1C1 or MAN1B1 or MAN1A2.
- glucosyl-(alpha-D-mannosyl)6-beta-D-mannosyl-diacetylchitobiosyl-L-asparagine (protein) + 2 H2O -> (alpha-D-mannosyl)5-beta-D-mannosyl-diacetylchitobiosyl-L-asparagine (protein) (B1) + glucose + mannose in the Golgi apparatus. MAR07306, no gene assigned.
- (alpha-D-mannosyl)8-beta-D-mannosyl-diacetylchitobiosyl-L-asparagine (protein) + H2O -> (alpha-D-mannosyl)7-beta-D-mannosyl-diacetylchitobiosyl-L-asparagine, isoform A (protein) + mannose in the Golgi apparatus. MAR07308 (EC 3.2.1.113), encoded by MAN1A1 or MAN1C1 or MAN1B1 or MAN1A2.
- (alpha-D-mannosyl)8-beta-D-mannosyl-diacetylchitobiosyl-L-asparagine (protein) + H2O -> (alpha-D-mannosyl)7-beta-D-mannosyl-diacetylchitobiosyl-L-asparagine, isoform C (protein) + mannose in the Golgi apparatus. MAR07309 (EC 3.2.1.113), encoded by MAN1A1 or MAN1C1 or MAN1B1 or MAN1A2.
- (alpha-D-mannosyl)7-beta-D-mannosyl-diacetylchitobiosyl-L-asparagine, isoform C (protein) + H2O -> (alpha-D-mannosyl)6-beta-D-mannosyl-diacetylchitobiosyl-L-asparagine (protein) (C) + mannose in the Golgi apparatus. MAR07314 (EC 3.2.1.113), encoded by MAN1A1 or MAN1C1 or MAN1B1 or MAN1A2.
- (alpha-D-mannosyl)7-beta-D-mannosyl-diacetylchitobiosyl-L-asparagine, isoform B (protein) + H2O -> (alpha-D-mannosyl)6-beta-D-mannosyl-diacetylchitobiosyl-L-asparagine (protein) (B1) + mannose in the Golgi apparatus. MAR07311 (EC 3.2.1.113), encoded by MAN1A1 or MAN1C1 or MAN1B1 or MAN1A2.
- (alpha-D-mannosyl)6-beta-D-mannosyl-diacetylchitobiosyl-L-asparagine (protein) (B1) + H2O -> (alpha-D-mannosyl)5-beta-D-mannosyl-diacetylchitobiosyl-L-asparagine (protein) (B1) + mannose in the Golgi apparatus. MAR07316 (EC 3.2.1.113), encoded by MAN1A1 or MAN1C1 or MAN1B1 or MAN1A2.
- (alpha-D-mannosyl)7-beta-D-mannosyl-diacetylchitobiosyl-L-asparagine, isoform B (protein) + H2O -> (alpha-D-mannosyl)6-beta-D-mannosyl-diacetylchitobiosyl-L-asparagine (protein) (B2) + mannose in the Golgi apparatus. MAR07312 (EC 3.2.1.113), encoded by MAN1A1 or MAN1C1 or MAN1B1 or MAN1A2.
- H2O + PA6 -> 6-deoxy-L-galactose + de-Fuc form of PA6 in the extracellular. MAR07580 (EC 3.2.1.51), encoded by FUCA2 or FUCA1.
- H2O + PA6 -> 6-deoxy-L-galactose + de-Fuc form of PA6 in the lysosome. MAR07582 (EC 3.2.1.51), encoded by FUCA2 or FUCA1.
- de-Fuc form of PA6 + H2O -> [protein]-L-asparagine + de-Fuc form of PA6 (wo peptide linkage) in the lysosome. MAR07574 (EC 3.5.1.26), encoded by AGA.
- de-Fuc form of PA6 (wo peptide linkage) + H2O -> de-Fuc, GlcNAc removed PA6 (wo peptide linkage) + N-acetylglucosamine in the lysosome. MAR07575 (EC 3.2.1.96), encoded by ENGASE.
- de-Fuc, GlcNAc removed PA6 (wo peptide linkage) + 2 H2O -> l2n2m2mn + 2 N-acetylneuraminate in the lysosome. MAR07576 (EC 3.4.16.5, 3.2.1.18, 3.2.1.23), encoded by CTSA or NEU2 or NEU3 or GLB1 or NEU4 or NEU1.
- 2 H2O + l2n2m2mn -> 2 galactose + n2m2mn in the lysosome. MAR07577 (EC 3.1.6.4, 3.2.1.18, 3.2.1.23, 3.4.16.5), encoded by CTSA and GALNS and GLB1 and NEU1.
- 2 H2O + n2m2mn -> (alpha-D-mannosyl)2-beta-D-mannosyl-N-acetylglucosamine + 2 N-acetylglucosamine in the lysosome. MAR07578 (EC 3.2.1.52), encoded by HEXB or HEXD or HEXA.
- (alpha-D-mannosyl)2-beta-D-mannosyl-N-acetylglucosamine + 2 H2O -> beta-1,4-mannose-N-acetylglucosamine + 2 mannose in the lysosome. MAR07428 (EC 3.2.1.24), encoded by MAN2B2 or MAN2B1 or MAN2C1.
- beta-1,4-mannose-N-acetylglucosamine + H2O -> mannose + N-acetylglucosamine in the lysosome. MAR07429 (EC 3.2.1.25), encoded by MANBA.
- H2O + n2m2nmasn -> [protein]-L-asparagine + n2m2nm in the lysosome. MAR07585 (EC 3.5.1.26), encoded by AGA.
- H2O + n2m2nm -> n2m2nmn + N-acetylglucosamine in the lysosome. MAR07586, encoded by ENGASE.
- 3 H2O + n2m2nmn -> (alpha-D-mannosyl)2-beta-D-mannosyl-N-acetylglucosamine + 3 N-acetylglucosamine in the lysosome. MAR07587 (EC 3.2.1.52), encoded by HEXB or HEXD or HEXA.
- PPi + trans,trans,cis-geranyl-geranyl-pp <-> dimethylallyl-PP + farnesyl-PP in the cytosol. MAR01532 (EC 2.5.1.10), encoded by GGPS1 or FDPS. PMID 9741684, 9054372.
- farnesyl-PP + isopentenyl-pPP -> PPi + trans,trans,cis-geranyl-geranyl-pp in the cytosol. Farnesyltranstransferase (Trans, Trans, Cis-Geranylgeranyl Diphosphate-Generating) (EC 6.3.2.17), no gene assigned. Closed in the default model.
- 16 isopentenyl-pPP + trans,trans,cis-geranyl-geranyl-pp -> dehydrodolichol-diphosphate + 16 PPi in the cytosol. MAR07254 (EC 2.5.1.87), encoded by DHDDS.
- dehydrodolichol-diphosphate + H2O -> dehydrodolichol-phosphate + H+ + Pi in the cytosol. MAR07258, no gene assigned.
- dehydrodolichol-phosphate + H2O -> dehydrodolichol + Pi in the cytosol. MAR07259, no gene assigned.
- dehydrodolichol + H+ + NADPH -> dolichol + NADP+ in the cytosol. MAR07260, no gene assigned.